L-phenylalanine biosynthesis III (cytosolic, plants) in an organism or community that the file does not name
Subsystem of Andres (Talon-Jost/SynCom), a genome-scale metabolic model of an organism or community that the file does not name. It holds 6 reactions and 7 genes.

1. L-arogenate hydro-lyase (decarboxylating; L-phenylalanine-forming), EC 4.2.1.51
   H+ + Pretyrosine -> H2O + CO2 + L-Phenylalanine  (cytosol)
   Genes: gnl_DSMZ_unitig_0_quiver_consensus_1670687_1669998 or gnl_DSMZ_unitig_0_quiver_consensus_4976810_4975719

2. L-Phenylalanine:2-oxoglutarate aminotransferase, EC 2.6.1.57
   2-Oxoglutarate + L-Phenylalanine <-> L-Glutamate + Phenylpyruvate  (cytosol)
   Genes: gnl_DSMZ_unitig_0_quiver_consensus_1770582_1769404 or gnl_DSMZ_unitig_0_quiver_consensus_2192522_2191335 or gnl_DSMZ_unitig_0_quiver_consensus_2870166_2871335 or gnl_DSMZ_unitig_0_quiver_consensus_5785634_5786785

3. L-Tyrosine:2-oxoglutarate aminotransferase, EC 2.6.1.57
   2-Oxoglutarate + L-Tyrosine <-> L-Glutamate + p-hydroxyphenylpyruvate  (cytosol)
   Genes: gnl_DSMZ_unitig_0_quiver_consensus_1770582_1769404 or gnl_DSMZ_unitig_0_quiver_consensus_2192522_2191335 or gnl_DSMZ_unitig_0_quiver_consensus_2870166_2871335 or gnl_DSMZ_unitig_0_quiver_consensus_5785634_5786785

4. 2-keto-4-methylthiobutyrate transamination, EC 2.6.1.57
   L-Glutamate + 4-methylthio 2-oxobutyrate <-> 2-Oxoglutarate + L-Methionine  (cytosol)
   Genes: gnl_DSMZ_unitig_0_quiver_consensus_1770582_1769404 or gnl_DSMZ_unitig_0_quiver_consensus_2192522_2191335

5. L-arogenate:2-oxoglutarate aminotransferase, EC 2.6.1.57
   Oxaloacetate + Pretyrosine <-> L-Aspartate + Prephenate  (cytosol)
   Genes: gnl_DSMZ_unitig_0_quiver_consensus_1770582_1769404 or gnl_DSMZ_unitig_0_quiver_consensus_2192522_2191335 or gnl_DSMZ_unitig_0_quiver_consensus_2870166_2871335 or gnl_DSMZ_unitig_0_quiver_consensus_3909196_3908027

6. prephenate hydro-lyase (decarboxylating; phenylpyruvate-forming), EC 4.2.1.51
   H+ + Prephenate -> H2O + CO2 + Phenylpyruvate  (cytosol)
   Genes: gnl_DSMZ_unitig_0_quiver_consensus_1670687_1669998 or gnl_DSMZ_unitig_0_quiver_consensus_4976810_4975719

Genes: gnl_DSMZ_unitig_0_quiver_consensus_1670687_1669998, gnl_DSMZ_unitig_0_quiver_consensus_4976810_4975719, gnl_DSMZ_unitig_0_quiver_consensus_1770582_1769404, gnl_DSMZ_unitig_0_quiver_consensus_2192522_2191335, gnl_DSMZ_unitig_0_quiver_consensus_2870166_2871335, gnl_DSMZ_unitig_0_quiver_consensus_5785634_5786785, gnl_DSMZ_unitig_0_quiver_consensus_3909196_3908027